One subsystem of BiGGr 562_22334, a genome-scale metabolic model of Escherichia coli (genome 562.22334): 268 reactions and 9 genes (part 2 of 2).
The model file names no subsystems; reactions are grouped by the subsystem or pathway that their identifiers have in BiGG, VMH, KEGG or MetaCyc, so a group may be only a fragment of its pathway.

135. N-Acetyl-D-glucosamine transport via diffusion (extracellular to periplasm)
   N-acetyl-D-glucosamine [extracellular space] <-> N-acetyl-D-glucosamine [periplasm]
   Genes: ECAIKINI_03580 or ECAIKINI_04315 or ECAIKINI_00187 or ECAIKINI_01074

136. L-methionine transport via diffusion (extracellular to periplasm)
   L-methionine [extracellular space] <-> L-methionine [periplasm]
   Genes: ECAIKINI_03580 or ECAIKINI_04315 or ECAIKINI_00187 or ECAIKINI_01074

137. mannitol transport via diffusion (extracellular to periplasm)
   D-mannitol [extracellular space] <-> D-mannitol [periplasm]
   Genes: ECAIKINI_00187 or ECAIKINI_01074 or ECAIKINI_03580 or ECAIKINI_04315

138. glucose 6-phosphate transport via diffusion (extracellular to periplasm)
   D-glucopyranose 6-phosphate(2-) [extracellular space] <-> D-glucopyranose 6-phosphate(2-) [periplasm]
   Genes: ECAIKINI_03580 or ECAIKINI_04315 or ECAIKINI_00187 or ECAIKINI_01074

139. sodium transport via diffusion (extracellular to periplasm)
   sodium(1+) [extracellular space] <-> sodium(1+) [periplasm]
   Genes: ECAIKINI_03580 or ECAIKINI_04315 or ECAIKINI_00187 or ECAIKINI_01074

140. molybdate transport via diffusion (extracellular to periplasm)
   molybdate [extracellular space] <-> molybdate [periplasm]
   Genes: ECAIKINI_03580 or ECAIKINI_04315 or ECAIKINI_00187 or ECAIKINI_01074

141. nickel transport via diffusion (extracellular to periplasm)
   nickel(2+) [extracellular space] <-> nickel(2+) [periplasm]
   Genes: ECAIKINI_03580 or ECAIKINI_04315 or ECAIKINI_00187 or ECAIKINI_01074

142. Nicotinic acid transport via diffusion (extracellular to periplasm)
   nicotinate [extracellular space] <-> nicotinate [periplasm]
   Genes: ECAIKINI_03580 or ECAIKINI_04315 or ECAIKINI_00187 or ECAIKINI_01074

143. ammonia transport via diffusion (extracellular to periplasm)
   ammonium [extracellular space] <-> ammonium [periplasm]
   Genes: ECAIKINI_00187 or ECAIKINI_01074 or ECAIKINI_03580 or ECAIKINI_04315

144. hydrogen peroxide transport via diffusion (external)
   hydrogen peroxide [extracellular space] <-> hydrogen peroxide [periplasm]
   Genes: ECAIKINI_03580 or ECAIKINI_04315 or ECAIKINI_00187 or ECAIKINI_01074

145. adenine transport via diffusion (extracellular to periplasm)
   adenine [extracellular space] <-> adenine [periplasm]
   Genes: ECAIKINI_03580 or ECAIKINI_04315 or ECAIKINI_00187 or ECAIKINI_01074

146. arsenite transport via diffusion (extracellular to periplasm)
   arsenite(3-) [extracellular space] <-> arsenite(3-) [periplasm]
   Genes: ECAIKINI_03580 or ECAIKINI_04315 or ECAIKINI_00187 or ECAIKINI_01074

147. agmatine transport via diffusion (extracellular to periplasm)
   agmatinium(2+) [extracellular space] <-> agmatinium(2+) [periplasm]
   Genes: ECAIKINI_03580 or ECAIKINI_04315 or ECAIKINI_00187 or ECAIKINI_01074

148. L-alanine transport via diffusion (extracellular to periplasm)
   L-alanine [extracellular space] <-> L-alanine [periplasm]
   Genes: ECAIKINI_03580 or ECAIKINI_00187 or ECAIKINI_01074 or ECAIKINI_04315

149. beta-alanine transport via diffusion (extracellular to periplasm)
   beta-alanine [extracellular space] <-> beta-alanine [periplasm]
   Genes: ECAIKINI_03580 or ECAIKINI_04315 or ECAIKINI_00187 or ECAIKINI_01074

150. D-Alanine transport via diffusion (extracellular to periplasm)
   D-alanine [extracellular space] <-> D-alanine [periplasm]
   Genes: ECAIKINI_03580 or ECAIKINI_04315 or ECAIKINI_00187 or ECAIKINI_01074

151. 2-O-alpha-mannosyl-D-glycerate transport via diffusion (extracellular to periplasm)
   2-(alpha-D-mannosyl)-D-glycerate [extracellular space] <-> 2-(alpha-D-mannosyl)-D-glycerate [periplasm]
   Genes: ECAIKINI_03580 or ECAIKINI_04315 or ECAIKINI_00187 or ECAIKINI_01074

152. AMP transport via diffusion (extracellular to periplasm)
   adenosine 5'-monophosphate(2-) [extracellular space] <-> adenosine 5'-monophosphate(2-) [periplasm]
   Genes: ECAIKINI_01074 or ECAIKINI_03580 or ECAIKINI_04315 or ECAIKINI_00187

153. D-fructuronate transport via diffusion (extracellular)
   D-fructofuranuronate [extracellular space] <-> D-fructofuranuronate [periplasm]
   Genes: ECAIKINI_03580 or ECAIKINI_04315 or ECAIKINI_00187 or ECAIKINI_01074

154. L-arabinose transport via diffusion (extracellular to periplasm)
   aldehydo-L-arabinose [extracellular space] <-> aldehydo-L-arabinose [periplasm]
   Genes: ECAIKINI_03580 or ECAIKINI_04315 or ECAIKINI_00187 or ECAIKINI_01074

155. L-arginine transport via diffusion (extracellular to periplasm)
   L-argininium(1+) [extracellular space] <-> L-argininium(1+) [periplasm]
   Genes: ECAIKINI_03580 or ECAIKINI_04315 or ECAIKINI_00187 or ECAIKINI_01074

156. L-ascorbate transport via diffusion (extracellular to periplasm)
   L-ascorbic acid [extracellular space] <-> L-ascorbic acid [periplasm]
   Genes: ECAIKINI_03580 or ECAIKINI_04315 or ECAIKINI_00187 or ECAIKINI_01074

157. D-glycerate transport via diffusion (extracellular to periplasm)
   D-glycerate [extracellular space] <-> D-glycerate [periplasm]
   Genes: ECAIKINI_03580 or ECAIKINI_04315 or ECAIKINI_00187 or ECAIKINI_01074

158. Butyrate transport via diffusion (extracellular to periplasm)
   butyrate [extracellular space] <-> butyrate [periplasm]
   Genes: ECAIKINI_03580 or ECAIKINI_04315 or ECAIKINI_00187 or ECAIKINI_01074

159. choline transport via diffusion (extracellular to periplasm)
   choline [extracellular space] <-> choline [periplasm]
   Genes: ECAIKINI_03580 or ECAIKINI_04315 or ECAIKINI_00187 or ECAIKINI_01074

160. S-methyl-L-methionine transport via diffusion (extracellular to periplasm)
   S-methyl-L-methionine [extracellular space] <-> S-methyl-L-methionine [periplasm]
   Genes: ECAIKINI_03580 or ECAIKINI_04315 or ECAIKINI_00187 or ECAIKINI_01074

161. iron (III) transport via diffusion (extracellular to periplasm)
   iron(3+) [extracellular space] <-> iron(3+) [periplasm]
   Genes: ECAIKINI_03580 or ECAIKINI_04315 or ECAIKINI_00187 or ECAIKINI_01074

162. magnesium (Mg+2) transport via diffusion (extracellular to periplasm)
   magnesium(2+) [extracellular space] <-> magnesium(2+) [periplasm]
   Genes: ECAIKINI_03580 or ECAIKINI_04315 or ECAIKINI_00187 or ECAIKINI_01074

163. zinc (Zn+2) transport via diffusion (extracellular to periplasm)
   zinc(2+) [extracellular space] <-> zinc(2+) [periplasm]
   Genes: ECAIKINI_03580 or ECAIKINI_04315 or ECAIKINI_00187 or ECAIKINI_01074

164. cadmium (Cd+2) transport via diffusion (extracellular to periplasm)
   cadmium(2+) [extracellular space] <-> cadmium(2+) [periplasm]
   Genes: ECAIKINI_03580 or ECAIKINI_04315 or ECAIKINI_00187 or ECAIKINI_01074

165. CO2 transport via diffusion (extracellular to periplasm)
   CO2 [extracellular space] <-> CO2 [periplasm]
   Genes: ECAIKINI_03580 or ECAIKINI_04315 or ECAIKINI_00187 or ECAIKINI_01074

166. L-carnitine transport via diffusion (extracellular to periplasm)
   (R)-carnitine [extracellular space] <-> (R)-carnitine [periplasm]
   Genes: ECAIKINI_03580 or ECAIKINI_04315 or ECAIKINI_00187 or ECAIKINI_01074

167. cobalt (Co+2) transport via diffusion (extracellular to periplasm)
   cobalt(2+) [extracellular space] <-> cobalt(2+) [periplasm]
   Genes: ECAIKINI_03580 or ECAIKINI_04315 or ECAIKINI_00187 or ECAIKINI_01074

168. deoxyinosine transport via diffusion (extracellular to periplasm)
   2'-deoxyinosine [extracellular space] <-> 2'-deoxyinosine [periplasm]
   Genes: ECAIKINI_03580 or ECAIKINI_04315 or ECAIKINI_00187 or ECAIKINI_01074

169. dIMP transport via diffusion (extracellular to periplasm)
   2'-deoxyinosine 5'-phosphate(2-) [extracellular space] <-> 2'-deoxyinosine 5'-phosphate(2-) [periplasm]
   Genes: ECAIKINI_03580 or ECAIKINI_04315 or ECAIKINI_00187 or ECAIKINI_01074

170. Dimethyl sulfide transport via diffusion (extracellular to periplasm)
   dimethyl sulfide [extracellular space] <-> dimethyl sulfide [periplasm]
   Genes: ECAIKINI_03580 or ECAIKINI_04315 or ECAIKINI_00187 or ECAIKINI_01074

171. cytosine transport via diffusion (extracellular to periplasm)
   cytosine [extracellular space] <-> cytosine [periplasm]
   Genes: ECAIKINI_03580 or ECAIKINI_04315 or ECAIKINI_00187 or ECAIKINI_01074

172. Cyanate transport via diffusion (extracellular to periplasm)
   cyanate [extracellular space] <-> cyanate [periplasm]
   Genes: ECAIKINI_01074 or ECAIKINI_03580 or ECAIKINI_04315 or ECAIKINI_00187

173. mercury (Hg+2) transport via diffusion (extracellular to periplasm)
   mercury(2+) [extracellular space] <-> mercury(2+) [periplasm]
   Genes: ECAIKINI_03580 or ECAIKINI_04315 or ECAIKINI_00187 or ECAIKINI_01074

174. xanthosine transport via diffusion (extracellular to periplasm)
   xanthosine [extracellular space] <-> xanthosine [periplasm]
   Genes: ECAIKINI_03580 or ECAIKINI_04315 or ECAIKINI_00187 or ECAIKINI_01074

175. L-cysteine transport via diffusion (extracellular to periplasm)
   L-cysteine zwitterion [extracellular space] <-> L-cysteine zwitterion [periplasm]
   Genes: ECAIKINI_03580 or ECAIKINI_04315 or ECAIKINI_00187 or ECAIKINI_01074

176. cytidine transport via diffusion (extracellular to periplasm)
   cytidine [extracellular space] <-> cytidine [periplasm]
   Genes: ECAIKINI_03580 or ECAIKINI_04315 or ECAIKINI_00187 or ECAIKINI_01074

177. Dihydroxyacetone transport via diffusion (extracellular to periplasm)
   dihydroxyacetone [extracellular space] <-> dihydroxyacetone [periplasm]
   Genes: ECAIKINI_03580 or ECAIKINI_04315 or ECAIKINI_00187 or ECAIKINI_01074

178. ethanol transport via diffusion (extracellular to periplasm)
   ethanol [extracellular space] <-> ethanol [periplasm]
   Genes: ECAIKINI_03580 or ECAIKINI_04315 or ECAIKINI_00187 or ECAIKINI_01074

179. Decanoate transport via diffusion (extracellular to periplasm)
   decanoate [extracellular space] <-> decanoate [periplasm]
   Genes: ECAIKINI_03580 or ECAIKINI_04315 or ECAIKINI_00187 or ECAIKINI_01074

180. acetoacetate transport via diffusion (extracellular to periplasm)
   acetoacetate [extracellular space] <-> acetoacetate [periplasm]
   Genes: ECAIKINI_03580 or ECAIKINI_04315 or ECAIKINI_00187 or ECAIKINI_01074

181. deoxyguanosine transport via diffusion (extracellular to periplasm)
   2'-deoxyguanosine [extracellular space] <-> 2'-deoxyguanosine [periplasm]
   Genes: ECAIKINI_03580 or ECAIKINI_04315 or ECAIKINI_00187 or ECAIKINI_01074

182. h2s transport via diffusion (extracellular to periplasm)
   hydrogen sulfide [extracellular space] <-> hydrogen sulfide [periplasm]
   Genes: ECAIKINI_00187 or ECAIKINI_01074 or ECAIKINI_03580 or ECAIKINI_04315

183. tyramine transport via diffusion (extracellular to periplasm)
   tyraminium [extracellular space] <-> tyraminium [periplasm]
   Genes: ECAIKINI_03580 or ECAIKINI_04315 or ECAIKINI_00187 or ECAIKINI_01074

184. CMP transport via diffusion (extracellular to periplasm)
   cytidine 5'-monophosphate(2-) [extracellular space] <-> cytidine 5'-monophosphate(2-) [periplasm]
   Genes: ECAIKINI_03580 or ECAIKINI_04315 or ECAIKINI_00187 or ECAIKINI_01074

185. dUMP transport via diffusion (extracellular to periplasm)
   dUMP(2-) [extracellular space] <-> dUMP(2-) [periplasm]
   Genes: ECAIKINI_03580 or ECAIKINI_04315 or ECAIKINI_00187 or ECAIKINI_01074

186. XMP transport via diffusion (extracellular to periplasm)
   5'-xanthylate(2-) [extracellular space] <-> 5'-xanthylate(2-) [periplasm]
   Genes: ECAIKINI_03580 or ECAIKINI_04315 or ECAIKINI_00187 or ECAIKINI_01074

187. formaldehyde transport via diffusion (extracellular to periplasm)
   formaldehyde [extracellular space] <-> formaldehyde [periplasm]
   Genes: ECAIKINI_03580 or ECAIKINI_04315 or ECAIKINI_00187 or ECAIKINI_01074

188. copper (Cu+2) transport via diffusion (extracellular to periplasm)
   copper(2+) [extracellular space] <-> copper(2+) [periplasm]
   Genes: ECAIKINI_00187 or ECAIKINI_01074 or ECAIKINI_03580 or ECAIKINI_04315

189. chloride (Cl-1) transport via diffusion (extracellular to periplasm)
   chloride [extracellular space] <-> chloride [periplasm]
   Genes: ECAIKINI_03580 or ECAIKINI_04315 or ECAIKINI_00187 or ECAIKINI_01074

190. D-cysteine transport via diffusion (extracellular to periplasm)
   D-cysteine zwitterion [extracellular space] <-> D-cysteine zwitterion [periplasm]
   Genes: ECAIKINI_03580 or ECAIKINI_04315 or ECAIKINI_00187 or ECAIKINI_01074

191. GMP transport via diffusion (extracellular to periplasm)
   guanosine 5'-monophosphate(2-) [extracellular space] <-> guanosine 5'-monophosphate(2-) [periplasm]
   Genes: ECAIKINI_01074 or ECAIKINI_03580 or ECAIKINI_04315 or ECAIKINI_00187

192. IMP transport via diffusion (extracellular to periplasm)
   IMP(2-) [extracellular space] <-> IMP(2-) [periplasm]
   Genes: ECAIKINI_03580 or ECAIKINI_04315 or ECAIKINI_00187 or ECAIKINI_01074

193. glycero-3-phospho-1-inositol transport via diffusion (extracellular to periplasm)
   1-(sn-glycero-3-O-phosphonato)-1D-myo-inositol [extracellular space] <-> 1-(sn-glycero-3-O-phosphonato)-1D-myo-inositol [periplasm]
   Genes: ECAIKINI_03580 or ECAIKINI_04315 or ECAIKINI_00187 or ECAIKINI_01074

194. glycerophoglycerol transport via diffusion (extracellular to periplasm)
   sn-glycero-3-phosphoglycerol(1-) [extracellular space] <-> sn-glycero-3-phosphoglycerol(1-) [periplasm]
   Genes: ECAIKINI_03580 or ECAIKINI_04315 or ECAIKINI_00187 or ECAIKINI_01074

195. glycero-3-phosphoethanolamine transport via diffusion (extracellular to periplasm)
   glycerophosphatidylethanolamine [extracellular space] <-> glycerophosphatidylethanolamine [periplasm]
   Genes: ECAIKINI_04315 or ECAIKINI_00187 or ECAIKINI_01074 or ECAIKINI_03580

196. glycero-3-phosphocholine transport via diffusion (extracellular to periplasm)
   choline alfoscerate [extracellular space] <-> choline alfoscerate [periplasm]
   Genes: ECAIKINI_03580 or ECAIKINI_04315 or ECAIKINI_00187 or ECAIKINI_01074

197. UMP transport via diffusion (extracellular to periplasm)
   uridine 5'-monophosphate(2-) [extracellular space] <-> uridine 5'-monophosphate(2-) [periplasm]
   Genes: ECAIKINI_04315 or ECAIKINI_00187 or ECAIKINI_01074 or ECAIKINI_03580

198. D-glucose 1-phosphate transport via diffusion
   D-glucopyranose 1-phosphate(2-) [extracellular space] <-> D-glucopyranose 1-phosphate(2-) [periplasm]
   Genes: ECAIKINI_03580 or ECAIKINI_04315 or ECAIKINI_00187 or ECAIKINI_01074

199. shikimate transport via diffusion (extracellular to periplasm)
   shikimate [extracellular space] <-> shikimate [periplasm]
   Genes: ECAIKINI_03580 or ECAIKINI_04315 or ECAIKINI_00187 or ECAIKINI_01074

200. Manganese (Mn+2) transport via diffusion (extracellular to periplasm)
   manganese(2+) [extracellular space] <-> manganese(2+) [periplasm]
   Genes: ECAIKINI_03580 or ECAIKINI_04315 or ECAIKINI_00187 or ECAIKINI_01074

201. D-galactose 1-phosphate transport via diffusion (extracellular to periplasm)
   alpha-D-galactose 1-phosphate(2-) [extracellular space] <-> alpha-D-galactose 1-phosphate(2-) [periplasm]
   Genes: ECAIKINI_03580 or ECAIKINI_04315 or ECAIKINI_00187 or ECAIKINI_01074

202. superoxide anion transport via diffusion (extracellular to periplasm)
   superoxide [extracellular space] <-> superoxide [periplasm]
   Genes: ECAIKINI_00187 or ECAIKINI_01074 or ECAIKINI_03580 or ECAIKINI_04315

203. L-homoserine transport via diffusion (extracellular to periplasm)
   L-homoserine [extracellular space] <-> L-homoserine [periplasm]
   Genes: ECAIKINI_03580 or ECAIKINI_04315 or ECAIKINI_00187 or ECAIKINI_01074

204. SO2 transport via diffusion (extracellular to periplasm)
   sulfur dioxide [extracellular space] <-> sulfur dioxide [periplasm]
   Genes: ECAIKINI_03580 or ECAIKINI_04315 or ECAIKINI_00187 or ECAIKINI_01074

205. dAMP transport via diffusion (extracellular to periplasm)
   2'-deoxyadenosine 5'-monophosphate(2-) [extracellular space] <-> 2'-deoxyadenosine 5'-monophosphate(2-) [periplasm]
   Genes: ECAIKINI_03580 or ECAIKINI_04315 or ECAIKINI_00187 or ECAIKINI_01074

206. dCMP transport via diffusion (extracellular to periplasm)
   2'-deoxycytosine 5'-monophosphate(2-) [extracellular space] <-> 2'-deoxycytosine 5'-monophosphate(2-) [periplasm]
   Genes: ECAIKINI_03580 or ECAIKINI_04315 or ECAIKINI_00187 or ECAIKINI_01074

207. dGMP transport via diffusion (extracellular to periplasm)
   2'-deoxyguanosine 5'-monophosphate(2-) [extracellular space] <-> 2'-deoxyguanosine 5'-monophosphate(2-) [periplasm]
   Genes: ECAIKINI_03580 or ECAIKINI_04315 or ECAIKINI_00187 or ECAIKINI_01074

208. dTMP transport via diffusion (extracellular to periplasm)
   dTMP(2-) [extracellular space] <-> dTMP(2-) [periplasm]
   Genes: ECAIKINI_03580 or ECAIKINI_04315 or ECAIKINI_00187 or ECAIKINI_01074

209. O-Acetyl-L-serine transport via diffusion (extracellular to periplasm)
   O-acetyl-L-serine [extracellular space] <-> O-acetyl-L-serine [periplasm]
   Genes: ECAIKINI_00187 or ECAIKINI_01074 or ECAIKINI_03580 or ECAIKINI_04315

210. D-alanyl-D-alanine (DalaDala) transport via diffusion (extracellular to periplasm)
   D-alanyl-D-alanine zwitterion [extracellular space] <-> D-alanyl-D-alanine zwitterion [periplasm]
   Genes: ECAIKINI_03580 or ECAIKINI_04315 or ECAIKINI_00187 or ECAIKINI_01074

211. Malate transport via diffusion (extracellular to periplasm)
   (S)-malate(2-) [extracellular space] <-> (S)-malate(2-) [periplasm]
   Genes: ECAIKINI_03580 or ECAIKINI_04315 or ECAIKINI_00187 or ECAIKINI_01074

212. nitrate transport via diffusion (extracellular to periplasm)
   nitrate [extracellular space] <-> nitrate [periplasm]
   Genes: ECAIKINI_00187 or ECAIKINI_03580 or ECAIKINI_04315 or ECAIKINI_01074

213. ribose transport via diffusion (extracellular to periplasm)
   D-ribofuranose [extracellular space] <-> D-ribofuranose [periplasm]
   Genes: ECAIKINI_03580 or ECAIKINI_04315 or ECAIKINI_00187 or ECAIKINI_01074

214. Thiamine transport via diffusion (extracellular to periplasm)
   thiamine(1+) [extracellular space] <-> thiamine(1+) [periplasm]
   Genes: ECAIKINI_03580 or ECAIKINI_04315 or ECAIKINI_00187 or ECAIKINI_01074

215. L-xylulose transport via diffusion (extracellular to periplasm)
   L-xylulose [extracellular space] <-> L-xylulose [periplasm]
   Genes: ECAIKINI_03580 or ECAIKINI_04315 or ECAIKINI_00187 or ECAIKINI_01074

216. Allose transport via diffusion (extracellular to periplasm)
   aldehydo-D-allose [extracellular space] <-> aldehydo-D-allose [periplasm]
   Genes: ECAIKINI_04315 or ECAIKINI_03580 or ECAIKINI_00187 or ECAIKINI_01074

217. dihydroxyphenylacetaldehyde transport via diffusion (extracellular to periplasm)
   3,4-dihydroxyphenylacetaldehyde [extracellular space] <-> 3,4-dihydroxyphenylacetaldehyde [periplasm]
   Genes: ECAIKINI_03580 or ECAIKINI_04315 or ECAIKINI_00187 or ECAIKINI_01074

218. L-proline transport via diffusion (extracellular to periplasm)
   L-proline [extracellular space] <-> L-proline [periplasm]
   Genes: ECAIKINI_00187 or ECAIKINI_01074 or ECAIKINI_03580 or ECAIKINI_04315

219. guanosine transport via diffusion (extracellular to periplasm)
   guanosine [extracellular space] <-> guanosine [periplasm]
   Genes: ECAIKINI_03580 or ECAIKINI_04315 or ECAIKINI_00187 or ECAIKINI_01074

220. D-sorbitol transport via diffusion (extracellular to periplasm)
   D-glucitol [extracellular space] <-> D-glucitol [periplasm]
   Genes: ECAIKINI_03580 or ECAIKINI_04315 or ECAIKINI_00187 or ECAIKINI_01074

221. formate transport via diffusion (extracellular to periplasm)
   formate [extracellular space] <-> formate [periplasm]
   Genes: ECAIKINI_03580 or ECAIKINI_04315 or ECAIKINI_00187 or ECAIKINI_01074

222. alpha-ketoglutarate transport via diffusion (extracellular to periplasm)
   2-oxoglutarate(2-) [extracellular space] <-> 2-oxoglutarate(2-) [periplasm]
   Genes: ECAIKINI_03580 or ECAIKINI_04315 or ECAIKINI_00187 or ECAIKINI_01074

223. allantoin transport via diffusion (extracellular to periplasm)
   1-(5-hydroxy-2-oxo-2,3-dihydroimidazol-4-yl)urea [extracellular space] <-> 1-(5-hydroxy-2-oxo-2,3-dihydroimidazol-4-yl)urea [periplasm]
   Genes: ECAIKINI_03580 or ECAIKINI_04315 or ECAIKINI_00187 or ECAIKINI_01074

224. L-asparagine transport via diffusion (extracellular to periplasm)
   L-asparagine [extracellular space] <-> L-asparagine [periplasm]
   Genes: ECAIKINI_03580 or ECAIKINI_04315 or ECAIKINI_00187 or ECAIKINI_01074

225. propanal transport via diffusion (extracellular to periplasm)
   propanal [extracellular space] <-> propanal [periplasm]
   Genes: ECAIKINI_03580 or ECAIKINI_04315 or ECAIKINI_00187 or ECAIKINI_01074

226. calcium (Ca+2) transport via diffusion (extracellular to periplasm), EC 3.6.3.8
   calcium(2+) [extracellular space] <-> calcium(2+) [periplasm]
   Genes: ECAIKINI_03580 or ECAIKINI_04315 or ECAIKINI_00187 or ECAIKINI_01074

227. copper (Cu+1) transport via diffusion (extracellular to periplasm)
   copper(1+) [extracellular space] <-> copper(1+) [periplasm]
   Genes: ECAIKINI_03580 or ECAIKINI_04315 or ECAIKINI_00187 or ECAIKINI_01074

228. (R)-Propane-1,2-diol transport via diffusion (extracellular to periplasm)
   (R)-propane-1,2-diol [extracellular space] <-> (R)-propane-1,2-diol [periplasm]
   Genes: ECAIKINI_03580 or ECAIKINI_04315 or ECAIKINI_00187 or ECAIKINI_01074

229. L-Prolinylglycine transport via diffusion (extracellular to periplasm)
   L-prolinylglycine zwitterion [extracellular space] <-> L-prolinylglycine zwitterion [periplasm]
   Genes: ECAIKINI_03580 or ECAIKINI_04315 or ECAIKINI_00187 or ECAIKINI_01074

230. fructose 6-phosphate transport via diffusion (extracellular to periplasm)
   beta-D-fructofuranose 6-phosphate(2-) [extracellular space] <-> beta-D-fructofuranose 6-phosphate(2-) [periplasm]
   Genes: ECAIKINI_03580 or ECAIKINI_04315 or ECAIKINI_00187 or ECAIKINI_01074

231. D-glucosamine 6-phosphate transport via diffusion (extracellular to periplasm)
   alpha-D-glucosamine 6-phosphate(1-) [extracellular space] <-> alpha-D-glucosamine 6-phosphate(1-) [periplasm]
   Genes: ECAIKINI_03580 or ECAIKINI_04315 or ECAIKINI_00187 or ECAIKINI_01074

232. L-Cysteinylglycine transport via diffusion (extracellular to periplasm)
   L-cysteinylglycine zwitterion [extracellular space] <-> L-cysteinylglycine zwitterion [periplasm]
   Genes: ECAIKINI_03580 or ECAIKINI_04315 or ECAIKINI_00187 or ECAIKINI_01074

233. glutathione (ox) transport via diffusion (extracellular to periplasm)
   glutathione disulfide(2-) [extracellular space] <-> glutathione disulfide(2-) [periplasm]
   Genes: ECAIKINI_03580 or ECAIKINI_04315 or ECAIKINI_00187 or ECAIKINI_01074

234. glutathione transport via diffusion (extracellular to periplasm)
   glutathionate(1-) [extracellular space] <-> glutathionate(1-) [periplasm]
   Genes: ECAIKINI_03580 or ECAIKINI_04315 or ECAIKINI_00187 or ECAIKINI_01074

235. L-galactonate transport via diffusion (extracellular to periplasm)
   L-galactonate [extracellular space] <-> L-galactonate [periplasm]
   Genes: ECAIKINI_01074 or ECAIKINI_00187 or ECAIKINI_04315 or ECAIKINI_03580

236. D-Malate transport via diffusion (extracellular to periplasm)
   (R)-malate(2-) [extracellular space] <-> (R)-malate(2-) [periplasm]
   Genes: ECAIKINI_00187 or ECAIKINI_01074 or ECAIKINI_03580 or ECAIKINI_04315

237. Orotate transport via diffusion (extracellular to periplasm)
   orotate [extracellular space] <-> orotate [periplasm]
   Genes: ECAIKINI_00187 or ECAIKINI_04315 or ECAIKINI_01074 or ECAIKINI_03580

238. 5-Dehydro-D-gluconate transport via diffusion (extracellular to periplasm)
   5-dehydro-D-gluconate [extracellular space] <-> 5-dehydro-D-gluconate [periplasm]
   Genes: ECAIKINI_00187 or ECAIKINI_03580 or ECAIKINI_04315 or ECAIKINI_01074

239. tungstate transport via diffusion (extracellular to periplasm)
   tungstate [extracellular space] <-> tungstate [periplasm]
   Genes: ECAIKINI_04315 or ECAIKINI_01074 or ECAIKINI_00187 or ECAIKINI_03580

240. 5-Methylthio-D-ribose transport via proton diffusion (extracellular to periplasm)
   S-methyl-5-thio-D-ribofuranose [extracellular space] <-> S-methyl-5-thio-D-ribofuranose [periplasm]
   Genes: ECAIKINI_00187 or ECAIKINI_04315 or ECAIKINI_01074 or ECAIKINI_03580

241. propionate transport via diffusion
   propionate [extracellular space] <-> propionate [periplasm]
   Genes: ECAIKINI_03580 or ECAIKINI_00187 or ECAIKINI_04315 or ECAIKINI_01074

242. psicoselysine transporter via diffusion (extracellular)
   psicosyllysine(1+) [extracellular space] <-> psicosyllysine(1+) [periplasm]
   Genes: ECAIKINI_04315 or ECAIKINI_01074 or ECAIKINI_00187 or ECAIKINI_03580

243. thymine transport via diffusion (extracellular to periplasm)
   thymine [extracellular space] <-> thymine [periplasm]
   Genes: ECAIKINI_03580 or ECAIKINI_00187 or ECAIKINI_01074 or ECAIKINI_04315

244. L-alanyl-D-glutamate transport via diffusion (extracellular to periplasm)
   L-alanyl-D-glutamate(1-) [extracellular space] <-> L-alanyl-D-glutamate(1-) [periplasm]
   Genes: ECAIKINI_01074 or ECAIKINI_00187 or ECAIKINI_03580 or ECAIKINI_04315

245. 3-hydroxypropionate transport via diffusion (extracellular to periplasm)
   3-hydroxypropionate [extracellular space] <-> 3-hydroxypropionate [periplasm]
   Genes: ECAIKINI_00187 or ECAIKINI_04315 or ECAIKINI_01074 or ECAIKINI_03580

246. Minocycline transport via diffusion (extracellular to periplasm)
   minocycline zwitterion [extracellular space] <-> minocycline zwitterion [periplasm]
   Genes: ECAIKINI_00187 or ECAIKINI_03580 or ECAIKINI_04315 or ECAIKINI_01074

247. Doxorubicin transport via diffusion (extracellular to periplasm)
   doxorubicin [extracellular space] <-> doxorubicin [periplasm]
   Genes: ECAIKINI_04315 or ECAIKINI_01074 or ECAIKINI_00187 or ECAIKINI_03580

248. selenate transport via diffusion (extracellular to periplasm)
   selenate [extracellular space] <-> selenate [periplasm]
   Genes: ECAIKINI_00187 or ECAIKINI_04315 or ECAIKINI_01074 or ECAIKINI_03580

249. Methanol transport via diffusion (extracellular to periplasm)
   methanol [extracellular space] <-> methanol [periplasm]
   Genes: ECAIKINI_04315 or ECAIKINI_00187 or ECAIKINI_01074 or ECAIKINI_03580

250. Tetracycline transport via diffusion (extracellular to periplasm)
   tetracycline zwitterion [extracellular space] <-> tetracycline zwitterion [periplasm]
   Genes: ECAIKINI_04315 or ECAIKINI_03580 or ECAIKINI_00187 or ECAIKINI_01074

251. Chloramphenicol transport via diffusion (extracellular to periplasm)
   chloramphenicol [extracellular space] <-> chloramphenicol [periplasm]
   Genes: ECAIKINI_01074 or ECAIKINI_04315 or ECAIKINI_00187 or ECAIKINI_03580

252. L-alanyl-L-glutamate transport via diffusion (extracellular to periplasm)
   L-alanyl-L-glutamate(1-) [extracellular space] <-> L-alanyl-L-glutamate(1-) [periplasm]
   Genes: ECAIKINI_00187 or ECAIKINI_03580 or ECAIKINI_04315 or ECAIKINI_01074

253. selenite transport via diffusion (extracellular to periplasm)
   selenite(2-) [extracellular space] <-> selenite(2-) [periplasm]
   Genes: ECAIKINI_00187 or ECAIKINI_04315 or ECAIKINI_01074 or ECAIKINI_03580

254. D-tartrate transport via diffusion (extracellular to periplasm)
   D-tartrate(2-) [extracellular space] <-> D-tartrate(2-) [periplasm]
   Genes: ECAIKINI_00187 or ECAIKINI_01074 or ECAIKINI_03580 or ECAIKINI_04315

255. Biotin transport via diffusion (extracellular to periplasm)
   biotinate [extracellular space] <-> biotinate [periplasm]
   Genes: ECAIKINI_01074 or ECAIKINI_00187 or ECAIKINI_03580 or ECAIKINI_04315

256. arbutin transport via diffusion (extracellular to periplasm)
   hydroquinone O-beta-D-glucopyranoside [extracellular space] -> hydroquinone O-beta-D-glucopyranoside [periplasm]
   Genes: ECAIKINI_01074 or ECAIKINI_04315 or ECAIKINI_00187 or ECAIKINI_03580

257. pyridoxal transport via diffusion (extracellular)
   pyridoxal [extracellular space] <-> pyridoxal [periplasm]
   Genes: ECAIKINI_01074 or ECAIKINI_04315 or ECAIKINI_00187 or ECAIKINI_03580

258. pyridoxine transport via diffusion (extracellular)
   pyridoxine [extracellular space] <-> pyridoxine [periplasm]
   Genes: ECAIKINI_01074 or ECAIKINI_04315 or ECAIKINI_00187 or ECAIKINI_03580

259. D-xylonate transport via diffusion (extracellular)
   D-xylonate [extracellular space] <-> D-xylonate [periplasm]
   Genes: ECAIKINI_00187 or ECAIKINI_04315 or ECAIKINI_01074

260. pyridoxamine transport via diffusion (extracellular)
   pyridoxaminium(1+) [extracellular space] <-> pyridoxaminium(1+) [periplasm]
   Genes: ECAIKINI_01074 or ECAIKINI_04315 or ECAIKINI_00187 or ECAIKINI_03580

261. Pseudouridine transport via diffusion (extracellular to periplasm)
   pseudouridine [extracellular space] <-> pseudouridine [periplasm]
   Genes: ECAIKINI_04315 or ECAIKINI_00187 or ECAIKINI_01074 or ECAIKINI_03580

262. chitobiose transport via diffusion (extracellular to periplasm)
   N,N'-diacetylchitobiose [extracellular space] <-> N,N'-diacetylchitobiose [periplasm]
   Genes: ECAIKINI_01074 or ECAIKINI_04315 or ECAIKINI_00187 or ECAIKINI_03580 or ECAIKINI_04017

263. D-carnitine transport via diffusion (extracellular to periplasm)
   (S)-carnitine [extracellular space] <-> (S)-carnitine [periplasm]
   Genes: ECAIKINI_00187 or ECAIKINI_01074 or ECAIKINI_03580 or ECAIKINI_04315

264. Cellobiose transport via diffusion (extracellular to periplasm)
   cellobiose [extracellular space] <-> cellobiose [periplasm]
   Genes: ECAIKINI_03580 or ECAIKINI_00187 or ECAIKINI_04315 or ECAIKINI_01074

265. uric acid transport
   7H-purine-2,6,8-triol [extracellular space] <-> 7H-purine-2,6,8-triol [periplasm]
   Genes: ECAIKINI_01074 or ECAIKINI_03580 or ECAIKINI_04315 or ECAIKINI_00187

266. Fluoride transport via diffusion
   fluoride [periplasm] <-> fluoride [extracellular space]
   Genes: ECAIKINI_03580 or ECAIKINI_04315 or ECAIKINI_01074 or ECAIKINI_00187

267. L cystine transport via diffusion extracellular to periplasm
   L-cystine [extracellular space] <-> L-cystine [periplasm]
   Genes: ECAIKINI_04315 or ECAIKINI_03580 or ECAIKINI_00187 or ECAIKINI_01074

268. Quinate transport via diffusion (extracellular to periplasm)
   (-)-quinic acid [extracellular space] <-> (-)-quinic acid [periplasm]
   Genes: ECAIKINI_01074 or ECAIKINI_00187 or ECAIKINI_03580 or ECAIKINI_04315

Subsystem: Transport, Outer Membrane Porin